SRR22360819_bin.13 (ParkinsonLab/Chicken_microbiome): L-arginine biosynthesis III (via N-acetyl-L-citrulline)
Organism: an organism or community that the file does not name
3 reactions and 2 genes.

1. L-Glutamine amidohydrolase, EC 6.3.5.4
   H2O + L-Glutamine -> NH3 + L-Glutamate  (cytosol)
   Genes: k141_132423_9187_7631
   KEGG R00256; MetaNetX MNXR100030

2. Acetyl-CoA:L-glutamate N-acetyltransferase, EC 2.3.1.1
   Acetyl-CoA + L-Glutamate -> H+ + CoA + N-Acetyl-L-glutamate  (cytosol)
   Genes: k141_126680_14621_15988
   KEGG R00259; MetaNetX MNXR95259

3. 2-(Nomega-L-arginino)succinate arginine-lyase (fumarate-forming), EC 4.3.2.1
   L-Argininosuccinate <-> L-Arginine + Fumarate  (cytosol)
   Genes: k141_126680_14621_15988
   MetaNetX MNXR95948

Genes: k141_132423_9187_7631, k141_126680_14621_15988